One subsystem of Lactobacillus sakei strain WiKim0063 (Tjmoutinho/Lactobacillus), a genome-scale metabolic model of Latilactobacillus sakei: 7 reactions and 5 genes.
The model file names no subsystems; reactions are grouped by the subsystem or pathway that their identifiers have in BiGG, VMH, KEGG or MetaCyc, so a group may be only a fragment of its pathway.

- Phosphate + TRHL ⇌ D-Glucose + beta-D-Glucose 1-phosphate in the cytosol. alpha,alpha-Trehalose:orthophosphate beta-D-glucosyltransferase (EC 2.4.1.64), encoded by 1599__SBML_DOT7SBML_DOT__peg_._2017.
- Phosphate + Maltose ⇌ D-Glucose + beta-D-Glucose 1-phosphate in the cytosol. Maltose:phosphate 1-beta-D-glucosyltransferase (EC 2.4.1.8), encoded by 1599__SBML_DOT7SBML_DOT__peg_._2017.
- H2O + Trehalose 6-phosphate ⇌ D-Glucose + D-glucose-6-phosphate in the cytosol. alpha,alpha-Trehalose-6-phosphate phosphoglucohydrolase (EC 3.2.1.122, 3.2.1.93), encoded by 1599__SBML_DOT7SBML_DOT__peg_._814.
- beta-D-Glucose 1-phosphate ⇌ beta-D-Glucose 6-phosphate in the cytosol. beta-D-Glucose 1-phosphate 1,6-phosphomutase (EC 5.4.2.6), encoded by 1599__SBML_DOT7SBML_DOT__peg_._2015 or 1599__SBML_DOT7SBML_DOT__peg_._2015.
- H2O + CELB → 2 beta-D-Glucose in the cytosol. cellobiose glucohydrolase (EC 3.2.1.21), encoded by 1599__SBML_DOT7SBML_DOT__peg_._789.
- H+ + Glucose-1-phosphate + 1,3-Bisphospho-D-glycerate ⇌ 3-Phosphoglycerate + alpha-D-glucose-1,6-biphosphate in the cytosol. 3-phospho-D-glyceroyl-phosphate:alpha-D-glucose-1-phosphate 6-phosphotransferase (EC 2.7.1.106), encoded by 1599__SBML_DOT7SBML_DOT__peg_._646.
- H2O + CELB → 2 D-Glucose in the cytosol. cellobiose glucohydrolase (EC 3.2.1.21, 3.2.1.74), encoded by 1599__SBML_DOT7SBML_DOT__peg_._789.

Subsystem: Starch and sucrose metabolism